# Oxidative phosphorylation - Ornithobacterium rhinotracheale ORT-UMN 88
KEGG pathway ori00190
Organism: Ornithobacterium rhinotracheale ORT-UMN 88 (Prokaryotes > Bacteria > Bacteroidota > Ornithobacterium)
The steps and any description are KEGG's general ones. This genome's genes are matched to them by orthology.
Class: Metabolism > Energy metabolism

[Reactions]
Succinate + Quinone => Fumarate + Hydroquinone. Quinone + Succinate <=> Hydroquinone + Fumarate (R02164, EC 1.3.5.1). Catalysed by succinate dehydrogenase flavoprotein subunit: sdhA (Q785_03430); succinate dehydrogenase iron-sulfur subunit: Q785_03425; succinate dehydrogenase cytochrome b subunit: Q785_03435.

[Other genes on the map]
Q785_09755: NADH dehydrogenase [K03885; EC 1.6.5.9]
Q785_04185: bifunctional cbb3-type cytochrome C oxidase subunit I/II [K15862; EC 7.1.1.9]
Q785_04195: cytochrome C [K00406]
Q785_00370: cytochrome D ubiquinol oxidase subunit I [K00425; EC 7.1.1.7]
Q785_09690: cytochrome D oxidase subunit I [K00426; EC 7.1.1.7]
Q785_02220: F0F1 ATP synthase subunit alpha [K02111; EC 7.1.2.2, 7.2.2.1]
Q785_07865: F0F1 ATP synthase subunit beta [K02112; EC 7.1.2.2, 7.2.2.1]
Q785_02215: F0F1 ATP synthase subunit gamma [K02115]
Q785_02225: hypothetical protein [K02113]
Q785_07870: ATP synthase subunit delta [K02114]
Q785_02245: ATP synthase F0 subunit A [K02108]
Q785_02230: F0F1 ATP synthase subunit B [K02109]
Q785_02240: ATP synthase subunit C [K02110]
Q785_10440: inorganic pyrophosphatase [K01507; EC 3.6.1.1]
Q785_01430: polyphosphate kinase [K00937; EC 2.7.4.1]
Q785_07000: polyphosphate kinase [K22468; EC 2.7.4.34]

[Modules complete in this genome]
F-type ATPase, prokaryotes and chloroplasts (M00157)
